Exchange and demand reactions in Segniliparus rotundus DSM 44985
Subsystem of 640132.3 (emmamglass/ProbioticsAndWomensHealth), a genome-scale metabolic model of Segniliparus rotundus DSM 44985. It holds 49 reactions.

Boundary reactions, extracellular, both ways: Fe2+; PAN; Cl-; Sulfate; Trithionate; Nicotinamide; Co2+; L-Methionine; Phosphate; Nitrate; Mg; Cytidine; 5-Hydroxy-2-oxo-4-ureido-2,5-dihydro-1H-imidazole-5-carboxylate; Na+; L-Tryptophan; Ca2+; BIOT; L-Proline; L-Leucine; Adenosine; L-Histidine; L-Tyrosine; L-Phenylalanine; L-Valine; Riboflavin; Nitrite; K+; Thiamin; Pyridoxol; Mn2+; Folate; H+; H2O; Menaquinol 8; L-Alanine; L-Arginine; L-Asparagine; L-Aspartate; L-Cysteine; L-Glutamine; L-Glutamate; Glycine; L-Isoleucine; L-Lysine; L-Serine; L-Threonine; D-Glucose; N2.
Boundary reactions, cytosol, leaves the system: Biomass.